One subsystem of AGORA2 Prevotella maculosa DSM 19339 JCM 15638, a genome-scale metabolic model of Prevotella maculosa DSM 19339 JCM 15638, version 2.01: 11 reactions and 10 genes.
Reactions are grouped by the subsystem they have in other AGORA2 strains.

1. adenylsuccinate lyase, EC 4.3.2.2
   N6-(1,2-Dicarboxyethyl)-AMP ⇌ AMP + Fumarate  (cytoplasm)
   Genes: H164_RS0109860

2. adenylosuccinate lyase, EC 4.3.2.2
   (S)-2-[5-Amino-1-(5-phospho-D-ribosyl)imidazole-4-carboxamido]succinate ⇌ 5-Amino-1-(5-Phospho-D-ribosyl)imidazole-4-carboxamide + Fumarate  (cytoplasm)
   Genes: H164_RS0109860

3. Phosphoribosylaminoimidazolecarboxamide Formyltransferase, EC 2.1.2.3
   10-Formyltetrahydrofolate + 5-Amino-1-(5-Phospho-D-ribosyl)imidazole-4-carboxamide ⇌ 5-Formamido-1-(5-phospho-D-ribosyl)imidazole-4-carboxamide + 5,6,7,8-Tetrahydrofolate  (cytoplasm)
   Genes: (H164_RS0109125 or H164_RS0107335) and (H164_RS0107335 or H164_RS0109125)

4. IMP Cyclohydrolase, EC 2.1.2.3, 3.5.4.10
   H2O + IMP ⇌ 5-Formamido-1-(5-phospho-D-ribosyl)imidazole-4-carboxamide  (cytoplasm)
   Genes: (H164_RS0107335 or H164_RS0109125) and (H164_RS0107335 or H164_RS0109125)

5. Glutamine Phosphoribosyldiphosphate Amidotransferase, EC 2.4.2.14
   L-glutamine + H2O + 5-Phospho-alpha-D-ribose 1-diphosphate → L-glutamate + Diphosphate + 5-Phospho-beta-D-ribosylamine  (cytoplasm)
   Genes: H164_RS0102750

6. phosphoribosylglycinamide synthetase, EC 6.3.4.13
   ATP + Glycine + 5-Phospho-beta-D-ribosylamine → ADP + N1-(5-Phospho-D-ribosyl)glycinamide + H+ + phosphate  (cytoplasm)
   Genes: H164_RS0110945

7. GAR transformylase-T, EC 2.1.2.-
   ATP + Formate + N1-(5-Phospho-D-ribosyl)glycinamide → ADP + N2-Formyl-N1-(5-phospho-D-ribosyl)glycinamide + H+ + phosphate  (cytoplasm)
   Genes: H164_RS0103770

8. Phosphoribosylformylglycinamidine Synthase, EC 6.3.5.3
   ATP + N2-Formyl-N1-(5-phospho-D-ribosyl)glycinamide + L-glutamine + H2O → ADP + 2-(Formamido)-N1-(5-phospho-D-ribosyl)acetamidine + L-glutamate + H+ + phosphate  (cytoplasm)
   Genes: H164_RS0110430 and H164_RS0110430 and unknown gene

9. phosphoribosylaminoimidazole synthase, EC 6.3.3.1
   ATP + 2-(Formamido)-N1-(5-phospho-D-ribosyl)acetamidine → ADP + 5-amino-1-(5-phospho-D-ribosyl)imidazole + 2 H+ + phosphate  (cytoplasm)
   Genes: H164_RS0102515

10. Phosphoribosylaminoimidazole carboxylase, EC 4.1.1.21
   5-amino-1-(5-phospho-D-ribosyl)imidazole + ATP + Bicarbonate → 5-amino-1-(5-phospho-D-ribosyl)imidazole-4-carboxylate + ADP + H+ + phosphate  (cytoplasm)
   Genes: unknown gene and H164_RS0108285

11. phosphoribosylaminoimidazolesuccinocarboxamide synthase, EC 6.3.2.6
   5-amino-1-(5-phospho-D-ribosyl)imidazole-4-carboxylate + L-aspartate + ATP → (S)-2-[5-Amino-1-(5-phospho-D-ribosyl)imidazole-4-carboxamido]succinate + ADP + H+ + phosphate  (cytoplasm)
   Genes: H164_RS0102530

Genes: H164_RS0109860, H164_RS0109125, H164_RS0107335, H164_RS0108285, H164_RS0103770, H164_RS0102750, H164_RS0110945, H164_RS0102515, H164_RS0102530, H164_RS0110430

Subsystem: Purine synthesis